Pyrimidine metabolism - Salinibacter ruber M8
KEGG pathway srm00240
Organism: Salinibacter ruber M8 (Prokaryotes > Bacteria > Rhodothermota > Salinibacter)
Genes are placed on KEGG's reference pathway by orthology. The organism may not use every step.
Class: Metabolism > Nucleotide metabolism

## Pyrimidine deoxyribonucleotide biosynthesis, UDP => dTTP (module M00938, complete in this genome)
1. UDP => dUDP. dUDP + Thioredoxin disulfide + H2O <=> Thioredoxin + UDP (R02018, EC 1.17.4.1). Catalysed by ribonucleoside-diphosphate reductase alpha chain: nrdA (SRM_00154), nrdB (SRM_00377); ribonucleoside-diphosphate reductase beta chain: nrdB (SRM_00153).
2. dUDP <=> dUTP. ATP + dUDP <=> ADP + dUTP (R02331, EC 2.7.4.6). Catalysed by nucleoside-diphosphate kinase: ndk (SRM_01273).
3. dUTP => dUMP. dUTP + H2O <=> dUMP + Diphosphate (R02100, EC 3.6.1.23). Catalysed by dUTP diphosphatase: dut (SRM_02177).
4. dUMP => dTMP. dUMP + 5,10-Methylenetetrahydrofolate <=> Dihydrofolate + dTMP (R02101, EC 2.1.1.45). Catalysed by thymidylate synthase: thyA (SRM_00497).
5. dTMP => dTDP. ATP + dTMP <=> ADP + dTDP (R02094, EC 2.7.4.9). Catalysed by dTMP kinase: tmk (SRM_02911).
6. dTDP <=> dTTP. ATP + dTDP <=> ADP + dTTP (R02093, EC 2.7.4.6). Catalysed by nucleoside-diphosphate kinase: ndk.

## Pyrimidine ribonucleotide biosynthesis, UMP => UDP/UTP,CDP/CTP (module M00052, complete in this genome)
1. UMP <=> UDP. ATP + UMP <=> ADP + UDP (R00158, EC 2.7.4.22). Catalysed by uridylate kinase: pyrH (SRM_00032).
2. UDP <=> UTP. ATP + UDP <=> ADP + UTP (R00156, EC 2.7.4.6). Catalysed by nucleoside-diphosphate kinase: ndk.
3. UTP => CTP. ATP + UTP + Ammonia <=> ADP + Orthophosphate + CTP (R00571, EC 6.3.4.2). Catalysed by CTP synthase: pyrG (SRM_00636). Alternatively: ATP + UTP + L-Glutamine + H2O <=> ADP + Orthophosphate + CTP + L-Glutamate (R00573, EC 6.3.4.2). Catalysed by CTP synthase: pyrG.
4. CTP <=> CDP. ATP + CDP <=> ADP + CTP (R00570, EC 2.7.4.6). Catalysed by nucleoside-diphosphate kinase: ndk.

## Deoxyribonucleotide biosynthesis, ADP/GDP/CDP/UDP => dATP/dGTP/dCTP/dUTP (module M00053, complete in this genome)
1. ADP => dADP. dADP + Thioredoxin disulfide + H2O <=> Thioredoxin + ADP (R02017, EC 1.17.4.1). Catalysed by ribonucleoside-diphosphate reductase alpha chain: nrdA, nrdB; ribonucleoside-diphosphate reductase beta chain: nrdB.
2. dADP => dATP. ATP + dADP <=> ADP + dATP (R01137, EC 2.7.4.6). Catalysed by nucleoside-diphosphate kinase: ndk.
3. New starting compound: GDP => dGDP. dGDP + Thioredoxin disulfide + H2O <=> GDP + Thioredoxin (R02019, EC 1.17.4.1). Catalysed by ribonucleoside-diphosphate reductase alpha chain: nrdA, nrdB; ribonucleoside-diphosphate reductase beta chain: nrdB.
4. dGDP => dGTP. ATP + dGDP <=> ADP + dGTP (R01857, EC 2.7.4.6). Catalysed by nucleoside-diphosphate kinase: ndk.
5. New starting compound: CDP => dCDP. dCDP + Thioredoxin disulfide + H2O <=> Thioredoxin + CDP (R02024, EC 1.17.4.1). Catalysed by ribonucleoside-diphosphate reductase alpha chain: nrdA, nrdB; ribonucleoside-diphosphate reductase beta chain: nrdB.
6. dCDP <=> dCTP. ATP + dCDP <=> ADP + dCTP (R02326, EC 2.7.4.6). Catalysed by nucleoside-diphosphate kinase: ndk.
7. New starting compound: UDP => dUDP. Reaction R02018 (nrdA, nrdB), as in step 1 of module M00938.
8. dUDP <=> dUTP. Reaction R02331 (ndk), as in step 2 of module M00938.

## De novo pyrimidine biosynthesis, glutamine (+ PRPP) => UMP (module M00051, partly present)
1. L-Glutamine => Carbamoyl phosphate. 2 ATP + L-Glutamine + HCO3- + H2O <=> 2 ADP + Orthophosphate + L-Glutamate + Carbamoyl phosphate (R00575, EC 6.3.5.5). Catalysed by carbamoyl-phosphate synthase large subunit: carB (SRM_01152); carbamoyl-phosphate synthase small subunit: carA (SRM_01151).
2. Carbamoyl phosphate => N-Carbamoyl-L-aspartate. Carbamoyl phosphate + L-Aspartate <=> Orthophosphate + N-Carbamoyl-L-aspartate (R01397, EC 2.1.3.2). Catalysed by aspartate carbamoyltransferase catalytic subunit: pyrB (SRM_01529).
3. N-Carbamoyl-L-aspartate <=> (S)-Dihydroorotate. (S)-Dihydroorotate + H2O <=> N-Carbamoyl-L-aspartate (R01993, EC 3.5.2.3). Catalysed by dihydroorotase: pyrC (SRM_02424).
4. (S)-Dihydroorotate <=> Orotate. (S)-Dihydroorotate + Quinone <=> Orotate + Hydroquinone (R01868, EC 1.3.5.2). Catalysed by dihydroorotate dehydrogenase: pyrD (SRM_02601).
5. Orotate + 5-Phospho-alpha-D-ribose 1-diphosphate <=> Orotidine 5'-phosphate. Orotidine 5'-phosphate + Diphosphate <=> Orotate + 5-Phospho-alpha-D-ribose 1-diphosphate (R01870, EC 2.4.2.10). Catalysed by orotate phosphoribosyltransferase: pyrE (SRM_00955), pyrE (SRM_01494).
6. Orotidine 5'-phosphate => UMP. Orotidine 5'-phosphate <=> UMP + CO2 (R00965, EC 4.1.1.23). Catalysed by orotidine-5'-phosphate decarboxylase: pyrF (SRM_01945).

## Further reactions
* Uracil => UMP. UMP + Diphosphate <=> Uracil + 5-Phospho-alpha-D-ribose 1-diphosphate (R00966, EC 2.4.2.9). Catalysed by uracil phosphoribosyltransferase: upp (SRM_01479); pyrimidine operon attenuation protein / uracil phosphoribosyltransferase: upp (SRM_01530), pyrR (SRM_02904).
* UMP => Uridine. UMP + H2O <=> Uridine + Orthophosphate (R00963, EC 3.1.3.5, 3.1.3.-). Catalysed by 5'-nucleotidase: nagD (SRM_01689); 5'/3'-nucleotidase: surE (SRM_02050); pyrimidine 5'-nucleotidase: SRM_00599.
* Uridine => UMP. ATP + Uridine <=> ADP + UMP (R00964, EC 2.7.1.48). Catalysed by uridine kinase: udk (SRM_00610).
* Uridine => UMP. UTP + Uridine <=> UDP + UMP (R00967). Catalysed by uridine kinase: udk.
* Uridine => UMP. GTP + Uridine <=> GDP + UMP (R00968, EC 2.7.1.48). Catalysed by uridine kinase: udk.
* Uridine => UMP. ITP + Uridine <=> IDP + UMP (R00970). Catalysed by uridine kinase: udk.
* Uridine <=> Uracil. Uridine + Orthophosphate <=> Uracil + alpha-D-Ribose 1-phosphate (R01876, EC 2.4.2.2). Catalysed by pyrimidine-nucleoside phosphorylase: deoA (SRM_01344).
* Uridine => UMP. dGTP + Uridine <=> dGDP + UMP (R01880). Catalysed by uridine kinase: udk.
* Uridine => UMP. dTTP + Uridine <=> dTDP + UMP (R02097). Catalysed by uridine kinase: udk.
* Uridine => UMP. dCTP + Uridine <=> dCDP + UMP (R02327). Catalysed by uridine kinase: udk.
* Uridine => UMP. dUTP + Uridine <=> dUDP + UMP (R02332). Catalysed by uridine kinase: udk.
* dUMP => dUDP. ATP + dUMP <=> ADP + dUDP (R02098, EC 2.7.4.9). Catalysed by dTMP kinase: tmk.
* dUMP => Deoxyuridine. dUMP + H2O <=> Deoxyuridine + Orthophosphate (R02102, EC 3.1.3.5, 3.1.3.-). Catalysed by 5'-nucleotidase: nagD; 5'/3'-nucleotidase: surE; pyrimidine 5'-nucleotidase: SRM_00599.
* Deoxyuridine => dUMP. ATP + Deoxyuridine <=> ADP + dUMP (R02099, EC 2.7.1.21). Catalysed by thymidine kinase: tdk (SRM_02778).
* Deoxyuridine <=> Uracil. Deoxyuridine + Orthophosphate <=> Uracil + 2-Deoxy-D-ribose 1-phosphate (R02484, EC 2.4.2.2). Catalysed by pyrimidine-nucleoside phosphorylase: deoA.
* dTMP => Thymidine. dTMP + H2O <=> Thymidine + Orthophosphate (R01569, EC 3.1.3.5, 3.1.3.-). Catalysed by 5'-nucleotidase: nagD; 5'/3'-nucleotidase: surE; pyrimidine 5'-nucleotidase: SRM_00599.
* Thymidine => dTMP. ATP + Thymidine <=> ADP + dTMP (R01567, EC 2.7.1.21). Catalysed by thymidine kinase: tdk.
* Thymidine <=> Thymine + 2-Deoxy-D-ribose 1-phosphate. Thymidine + Orthophosphate <=> Thymine + 2-Deoxy-D-ribose 1-phosphate (R01570, EC 2.4.2.2). Catalysed by pyrimidine-nucleoside phosphorylase: deoA.
* dTTP => dTMP. dTTP + H2O <=> dTMP + Diphosphate (R11323, EC 3.6.1.-). Catalysed by nucleoside triphosphate pyrophosphatase: yceF (SRM_00942).
* UTP => UMP. UTP + H2O <=> UMP + Diphosphate (R00662, EC 3.6.1.-). Catalysed by nucleoside triphosphate pyrophosphatase: yceF.
* CTP => CMP. CTP + H2O <=> CMP + Diphosphate (R00515, EC 3.6.1.-). Catalysed by nucleoside triphosphate pyrophosphatase: yceF.
* Cytosine <=> Cytidine. Cytidine + Orthophosphate <=> Cytosine + alpha-D-Ribose 1-phosphate (R02296, EC 2.4.2.2). Catalysed by pyrimidine-nucleoside phosphorylase: deoA.
* Cytidine => CMP. ATP + Cytidine <=> ADP + CMP (R00513, EC 2.7.1.48). Catalysed by uridine kinase: udk.
* CMP => Cytidine. CMP + H2O <=> Cytidine + Orthophosphate (R00511, EC 3.1.3.5, 3.1.3.-). Catalysed by 5'-nucleotidase: nagD; 5'/3'-nucleotidase: surE; pyrimidine 5'-nucleotidase: SRM_00599.
* Cytidine => CMP. UTP + Cytidine <=> UDP + CMP (R00516). Catalysed by uridine kinase: udk.
* CMP <=> CDP. ATP + CMP <=> ADP + CDP (R00512, EC 2.7.4.25). Catalysed by CMP/dCMP kinase: cmk (SRM_02000).
* dCMP => Deoxycytidine. dCMP + H2O <=> Deoxycytidine + Orthophosphate (R01664, EC 3.1.3.5, 3.1.3.-). Catalysed by 5'-nucleotidase: nagD; 5'/3'-nucleotidase: surE; pyrimidine 5'-nucleotidase: SRM_00599.
* Deoxycytidine => dCMP. ATP + Deoxycytidine <=> ADP + dCMP (R01666, EC 2.7.1.74). Catalysed by deoxyadenosine/deoxycytidine kinase: SRM_01454.
* dCMP <=> dCDP. ATP + dCMP <=> ADP + dCDP (R01665, EC 2.7.4.25). Catalysed by CMP/dCMP kinase: cmk.
* 2'-Deoxy-5-hydroxymethylcytidine-5'-diphosphate => 2'-Deoxy-5-hydroxymethylcytidine-5'-triphosphate. 2'-Deoxy-5-hydroxymethylcytidine-5'-diphosphate + ATP <=> 2'-Deoxy-5-hydroxymethylcytidine-5'-triphosphate + ADP (R00139, EC 2.7.4.6). Catalysed by nucleoside-diphosphate kinase: ndk.
* dCTP => dUTP. dCTP + H2O <=> dUTP + Ammonia (R02325, EC 3.5.4.13). Catalysed by dCTP deaminase: dcd (SRM_01625).
* Cytidine => CMP. GTP + Cytidine <=> GDP + CMP (R00517, EC 2.7.1.48). Catalysed by uridine kinase: udk.
* Cytidine => CMP. dATP + Cytidine <=> dADP + CMP (R01548). Catalysed by uridine kinase: udk.
* Cytidine => CMP. dGTP + Cytidine <=> dGDP + CMP (R02091). Catalysed by uridine kinase: udk.
* Cytidine => CMP. dCTP + Cytidine <=> dCDP + CMP (R02371). Catalysed by uridine kinase: udk.
* Cytidine => CMP. dUTP + Cytidine <=> dUDP + CMP (R02372). Catalysed by uridine kinase: udk.
* 3'-UMP => Uridine. 3'-UMP + H2O <=> Uridine + Orthophosphate (R01877, EC 3.1.3.6). Catalysed by 5'/3'-nucleotidase: surE.
* 3'-CMP => Cytidine. 3'-CMP + H2O <=> Cytidine + Orthophosphate (R02370, EC 3.1.3.6). Catalysed by 5'/3'-nucleotidase: surE.

## Compounds on the reference map, across all species
UDP; DNA; RNA; CMP; CTP; L-Glutamine; UTP; Urea; beta-Alanine; UMP; Uracil; CDP; 5-Phospho-alpha-D-ribose 1-diphosphate; Carbamoyl phosphate; Thymine; Thymidine; 3-Oxopropanoate; dCMP; Orotate; Uridine; (S)-Dihydroorotate; dTDP; dTMP; dUMP; Cytosine; Malonate; 5,6-Dihydrouracil; N-Carbamoyl-L-aspartate; dCTP; dTTP; dUTP; Cytidine; Deoxyuridine; 2-Deoxy-D-ribose 1-phosphate; dCDP; Barbiturate; Deoxycytidine; 3',5'-Cyclic CMP; 3-Hydroxypropanoate; Orotidine 5'-phosphate; Pseudouridine 5'-phosphate; (R)-3-Amino-2-methylpropanoate; dUDP; 3'-UMP; Carbamate; Pseudouridine; Methylmalonate; 2',3'-Cyclic CMP; 2',3'-Cyclic UMP; 5-Methylcytosine; 3-Ureidopropionate; 5-Hydroxymethyldeoxycytidylate; 5-Methylbarbiturate; 3'-CMP; P1,P4-Bis(5'-uridyl) tetraphosphate; 2'-Deoxy-5-hydroxymethylcytidine-5'-diphosphate; 2'-Deoxy-5-hydroxymethylcytidine-5'-triphosphate; 3-Oxo-3-ureidopropanoate; (Z)-3-Ureidoacrylate peracid; (Z)-3-Peroxyaminoacrylate; Aminoacrylate; Ureidoacrylate; 3-Oxo-3-ureidoisobutyrate; (R)-5,6-Dihydrothymine; (R)-3-Ureidoisobutyrate; 3',5'-Cyclic UMP

## Modules complete in this genome
* Pyrimidine ribonucleotide biosynthesis, UMP => UDP/UTP,CDP/CTP (M00052)
* Deoxyribonucleotide biosynthesis, ADP/GDP/CDP/UDP => dATP/dGTP/dCTP/dUTP (M00053)
* Pyrimidine deoxyribonucleotide biosynthesis, UDP => dTTP (M00938)

## Related pathways
* Pentose phosphate pathway; Arginine biosynthesis; Alanine, aspartate and glutamate metabolism; Valine, leucine and isoleucine degradation; beta-Alanine metabolism
